Organism: Rattus norvegicus
Category: Metabolic

Reactions and transport:
1. NADH + Dihydroxyacetone phosphate + Hydrogen Ion => NAD + Glycerol 3-phosphate; catalysed by Glycerol-3-phosphate dehydrogenase [NAD(+)], cytoplasmic (Gpd1l)
2. Stearoyl-CoA + Glycerol 3-phosphate => Coenzyme A + LPA(18:0/0:0); catalysed by Glycerol-3-phosphate acyltransferase 2, mitochondrial (Gpat2)
3. Transport: LPA(18:0/0:0) [Mitochondrial Outer Membrane] => LPA(18:0/0:0) [Endoplasmic Reticulum Membrane]
4. Eicosapentaenoyl-CoA + LPA(18:0/0:0) => Coenzyme A + PA(18:0/20:5(5Z,8Z,11Z,14Z,17Z)); catalysed by 1-acylglycerol-3-phosphate O-acyltransferase 1
5. Water + PA(18:0/20:5(5Z,8Z,11Z,14Z,17Z)) => DG(18:0/20:5(5Z,8Z,11Z,14Z,17Z)/0:0) + Phosphate; catalysed by Lipin 2
6. DG(18:0/20:5(5Z,8Z,11Z,14Z,17Z)/0:0) + Nervonoyl-CoA => Coenzyme A + TG(18:0/20:5(5Z,8Z,11Z,14Z,17Z)/24:1(15Z)); catalysed by Diacylglycerol O-acyltransferase (Dgat1)

Linked pathways:
Glycolysis via Dihydroxyacetone phosphate

Proteins:
Glycerol-3-phosphate dehydrogenase [NAD(+)] (Gpd1l, D3ZAP9); Glycerol-3-phosphate acyltransferase 2, mitochondrial (Gpat2, D3ZI76); 1-acylglycerol-3-phosphate O-acyltransferase 1; Lipin 2; Diacylglycerol O-acyltransferase 1 (Dgat1, Q9ERM3)

Metabolites:
Coenzyme A; DG(18:0/20:5(5Z,8Z,11Z,14Z,17Z)/0:0); Dihydroxyacetone phosphate; Eicosapentaenoyl-CoA; Glycerol 3-phosphate; Hydrogen Ion; LPA(18:0/0:0); NAD; NADH; Nervonoyl-CoA; PA(18:0/20:5(5Z,8Z,11Z,14Z,17Z)); Phosphate; Stearoyl-CoA; TG(18:0/20:5(5Z,8Z,11Z,14Z,17Z)/24:1(15Z)); Water

Description:
A triglyceride (TG, triacylglycerol, TAG, or triacylglyceride) is an ester derived from glycerol and three fatty acids. Triglycerides are the main constituents of body fat in humans and other animals, as well as vegetable fat. They are also present in the blood to enable the bidirectional transference of adipose fat and blood glucose from the liver, and are a major component of human skin oils (Wikipedia). De novo biosynthesis of triglycerides is also known as the phosphatidic acid pathway, and it is mainly associated with the liver and adipose tissue. All membrane-localized enzymes are coloured dark green in the image. First, dihydroxyacetone phosphate (or glycerone phosphate) from glycolysis is used by the cytosolic enzyme glycerol-3-phosphate dehydrogenase [NAD(+)] to synthesize sn-glycerol 3-phosphate. Second, the mitochondrial outer membrane enzyme glycerol-3-phosphate acyltransferase esterifies an acyl-group to the sn-1 position of sn-glycerol 3-phosphate to form 1-acyl-sn-glycerol 3-phosphate (lysophosphatidic acid or LPA). The next three steps are localized to the endoplasmic reticulum membrane. The enzyme 1-acyl-sn-glycerol-3-phosphate acyltransferase converts LPA into phosphatidic acid (1,2-diacyl-sn-glycerol 3-phosphate) by esterifying an acyl-group to the sn-2 position of the glycerol backbone. Next, magnesium-dependent phosphatidate phosphatase catalyzes the conversion of phosphatidic acid into diacylglycerol. Last, the enzyme diacylglycerol O-acyltransferase synthesizes triacylglycerol from diacylglycerol and a fatty acyl-CoA.

Pathway: De Novo Triacylglycerol Biosynthesis TG(18:0/20:5(5Z,8Z,11Z,14Z,17Z)/24:1(15Z)) (SMP0090072, PW091092)